One subsystem of Gut microbiome atlas model msp_1188, a genome-scale metabolic model of Ruminococcaceae bacterium CIM:MAG 577 (metagenomic species pangenome msp_1188): 9 reactions.
The model file names no subsystems; reactions are grouped by the subsystem or pathway that their identifiers have in BiGG, VMH, KEGG or MetaCyc, so a group may be only a fragment of its pathway.

1. Acetyl-CoA:carbon-dioxide ligase (ADP-forming), EC 6.4.1.2
   ATP + Acetyl-CoA + H2CO3 ⇌ ADP + Phosphate + H+ + Malonyl-CoA  (cytosol)

2. (3R)-3-Hydroxypalmitoyl-[acyl-carrier-protein]:NADP+ oxidoreductase, EC 1.1.1.100, 2.3.1.85, 2.3.1.86
   NADPH + H+ + 3-oxohexadecanoyl-acp → NADP + R-3-hydroxypalmitoyl-acyl-carrierprotein-  (cytosol)

3. (3R)-3-Hydroxyhexanoyl-[acyl-carrier-protein]:NADP+ oxidoreductase, EC 1.1.1.100, 2.3.1.85, 2.3.1.86
   NADPH + H+ + 3-Oxohexanoyl-[acp] → NADP + D-3-Hydroxyhexanoyl-[acp]  (cytosol)

4. (3R)-3-Hydroxydecanoyl-[acyl-carrier-protein]:NADP+ oxidoreductase, EC 1.1.1.100, 2.3.1.85, 2.3.1.86
   NADPH + H+ + 3-oxodecanoyl-acp → NADP + (R)-3-Hydroxydecanoyl-[acyl-carrier protein]  (cytosol)

5. (3R)-3-Hydroxybutanoyl-[acyl-carrier protein]:NADP+ oxidoreductase, EC 1.1.1.100, 2.3.1.85, 2.3.1.86
   NADP + (R)-3-Hydroxybutanoyl-[acyl-carrier protein] ⇌ NADPH + H+ + Acetoacetyl-ACP  (cytosol)

6. (3R)-3-Hydroxydodecanoyl-[acyl-carrier-protein]:NADP+ oxidoreductase, EC 1.1.1.100, 2.3.1.85, 2.3.1.86
   NADPH + H+ + 3-oxododecanoyl-acp → NADP + D-3-Hydroxydodecanoyl-[acp]  (cytosol)

7. (3R)-3-Hydroxyoctanoyl-[acyl-carrier-protein]:NADP+ oxidoreductase, EC 1.1.1.100, 2.3.1.85, 2.3.1.86
   NADPH + H+ + 3-oxooctanoyl-acp → NADP + (R)-3-Hydroxyoctanoyl-[acyl-carrier protein]  (cytosol)

8. (3R)-3-Hydroxytetradecanoyl-[acyl-carrier-protein]:NADP+, EC 1.1.1.100, 2.3.1.85, 2.3.1.86
   NADPH + H+ + 3-oxotetradecanoyl-acp → NADP + HMA  (cytosol)

9. 3oxoacyl-acp reductase (c18:0), EC 1.1.1.100
   NADPH + H+ + 3-Oxostearoyl-[acp] → NADP + 3-Hydroxystearoyl-[acp]  (cytosol)

Subsystem: Fatty acid biosynthesis